One subsystem of AGORA 1.03 Megamonas hypermegale ART12/1, a genome-scale metabolic model of Megamonas hypermegale ART12/1: 12 reactions and 14 genes.

reaction | equation | compartment | EC | gene rule | PMID
Adenosylhomocysteinase | S-Adenosyl-L-homocysteine + H2O <-> Adenosine + L-homocysteine | cytosol | - | 657316.3.peg.2193 | -
O-Acetyl-L-homoserine acetate-lyase | O-Acetyl-L-homoserine + Reduced thioredoxin + thiosulfate(2-) <-> acetate + H+ + L-homocysteine + Sulfite + Oxidized thioredoxin | cytosol | - | 657316.3.peg.1696 or (657316.3.peg.2431 and 657316.3.peg.2432) | -
cysteine synthase (Thiosulfate) | O-Acetyl-L-serine + Reduced thioredoxin + thiosulfate(2-) <-> acetate + L-cysteine + H+ + Sulfite + Oxidized thioredoxin | cytosol | - | 657316.3.peg.1695 | -
Methionine Synthase | 5-Methyltetrahydrofolate + L-homocysteine -> H+ + L-methionine + 5,6,7,8-Tetrahydrofolate | cytosol | 2.1.1.13 | 657316.3.peg.330 | -
Methionine Adenosyltransferase | ATP + H2O + L-methionine -> S-Adenosyl-L-methionine + phosphate + Diphosphate | cytosol | 2.5.1.6 | 657316.3.peg.1045 | -
S-adenosylhomocysteine nucleosidase reversible | S-Adenosyl-L-homocysteine + H2O <-> Adenine + S-Ribosyl-L-homocysteine | cytosol | 3.2.2.9 | 657316.3.peg.1552 | -
O-acetylhomoserine (thiol)-lyase | O-Acetyl-L-homoserine + Hydrogen sulfide -> acetate + H+ + L-homocysteine | cytosol | 2.5.1.49 | 657316.3.peg.1696 or (657316.3.peg.2431 and 657316.3.peg.2432) | -
homoserine O-succinyltransferase | L-homoserine + Succinyl-CoA -> CoA + O-Succinyl-L-homoserine | cytosol | 2.3.1.46 | 657316.3.peg.403 | -
O-succinylhomoserine lyase (H2S), irreversible | Hydrogen sulfide + O-Succinyl-L-homoserine -> H+ + L-homocysteine + Succinate | cytosol | 2.5.1.-, 2.5.1.48 | 657316.3.peg.1696 or (657316.3.peg.2431 and 657316.3.peg.2432) | -
Serine acetyltransferase (EC 2.3.1.30) | Acetyl-CoA + L-serine -> O-Acetyl-L-serine + CoA | cytosol | - | 657316.3.peg.1998 or 657316.3.peg.2384 or 657316.3.peg.413 | -
cysteine synthase | O-Acetyl-L-serine + Hydrogen sulfide -> acetate + L-cysteine + H+ | cytosol | 2.5.1.47, 2.5.1.65 | 657316.3.peg.1695 | -
L-Serine Ammonia-Lyase Ec:4.3.1.17 | L-serine -> Ammonium + pyruvate | cytosol | - | 657316.3.peg.1110 and 657316.3.peg.1111 | -

Genes: 657316.3.peg.2193, 657316.3.peg.1552, 657316.3.peg.1696, 657316.3.peg.2431, 657316.3.peg.2432, 657316.3.peg.1695, 657316.3.peg.403, 657316.3.peg.1045, 657316.3.peg.330, 657316.3.peg.1998, 657316.3.peg.2384, 657316.3.peg.413, 657316.3.peg.1110, 657316.3.peg.1111

Subsystem: Methionine and cysteine metabolism